SRR9222194.asm1 (Gibbons-Lab/2021_microbiome_course_data): Cofactor and Prosthetic Group Metabolism
Organism: an organism or community that the file does not name
20 reactions and 22 genes.
The model file names no subsystems; reactions are grouped by the subsystem or pathway that their identifiers have in BiGG, VMH, KEGG or MetaCyc, so a group may be only a fragment of its pathway.

1. Alkaline phosphatase (Dihydroneopterin) (AKP1_2)
   2-Amino-4-hydroxy-6-(erythro-1,2,3-trihydroxypropyl)dihydropteridine triphosphate + 3 H2O -> Dihydroneopterin + 2 H+ + 3 Phosphate  (cytosol)
   Genes: k141_403_28

2. GTP cyclohydrolase II (GTPCII_1)
   GTP + 3 H2O -> 2 5 Diamino 6 hydroxy 4 5 phosphoribosylamino pyrimidine + Formate + 2 H+ + Diphosphate  (cytosol)
   Genes: k141_810_46

3. ATP:GTP 3'-diphosphotransferase (GTPDPK_1), EC 2.7.6.5
   ATP + GTP -> AMP + Guanosine 3'-diphosphate 5'-triphosphate + H+  (cytosol)
   Genes: k141_768_12

4. Hydroxymethylpyrimidine kinase (ATP) (HMPK1_1)
   4-Amino-5-hydroxymethyl-2-methylpyrimidine + ATP -> 4-Amino-2-methyl-5-phosphomethylpyrimidine + ADP + H+  (cytosol)
   Genes: k141_403_185

5. 6-hydroxymethyl-dihydropterin pyrophosphokinase (HPPK2_1)
   6-hydroxymethyl dihydropterin + ATP -> 6-hydroxymethyl-dihydropterin pyrophosphate + AMP + H+  (cytosol)
   Genes: k141_681_343

6. Lipoate-ATP adenylate transferase (LIPATPT_2)
   ATP + H+ + Lipoate -> Lipoyl-AMP + Diphosphate  (cytosol)
   Genes: k141_650_107

7. Nucleotide phosphatase (NP1_1)
   Nicotinate D-ribonucleoside + Phosphate <-> Nicotinate + Alpha-D-Ribose 1-phosphate + H+  (cytosol)

8. Pantothenate synthase (PANTS_1)
   Beta-Alanine + ATP + (R)-Pantoate -> AMP + (R)-Pantothenate + Diphosphate + H+  (cytosol)
   Genes: k141_392_32

9. Phosphopantothenate-cysteine ligase (PPNCL2_1)
   D-4'-Phosphopantothenate + CTP + L-Cysteine -> N-((R)-4-Phosphopantothenoyl)-L-cysteine + CMP + Diphosphate + H+  (cytosol)
   Genes: k141_650_99

10. Pyridoxal kinase (PYDXK_1)
   ATP + Pyridoxal -> ADP + Pyridoxal 5'-phosphate + H+  (cytosol)
   Genes: k141_403_185

11. Riboflavin kinase (RBFK_1)
   ATP + Riboflavin C17H20N4O6 -> ADP + FMN C17H19N4O9P + H+  (cytosol)
   Genes: k141_822_180

12. FMN adenylyltransferase (FMNAT_1)
   ATP + FMN C17H19N4O9P + H+ -> FAD + Diphosphate  (cytosol)
   Genes: k141_822_180

13. Riboflavin synthase (RBFSa_1)
   4-(1-D-Ribitylamino)-5-aminouracil + 3,4-dihydroxy-2-butanone 4-phosphate -> 6,7-Dimethyl-8-(1-D-ribityl)lumazine + 2 H2O + Phosphate  (cytosol)
   Genes: k141_392_45

14. Staphyloferrin A Mediated Iron Acquisition (SMIA1)
   Fe2+ + Staphyloferrin A <-> Iron bound extracellular staphyloferrin A  (extracellular space)
   Genes: k141_251_1 and k141_403_139

15. Staphyloferrin B Mediated Iron Acquisition (SMIB1)
   Fe2+ + Staphyloferrin B <-> Iron bound extracellular staphyloferrin B  (extracellular space)
   Genes: k141_251_1 and k141_403_139

16. Superoxide dismutase (SPODM_1)
   2 Superoxide anion + 2 H+ -> Hydrogen peroxide + O2  (cytosol)
   Genes: k141_403_325

17. Hydrogen peroxide reductase (thioredoxin) (THIORDXi), EC 1.11.1.15, 1.11.1.16
   Hydrogen peroxide + Reduced thioredoxin -> 2 H2O + Oxidized thioredoxin  (cytosol)
   Genes: k141_279_104 or k141_434_1 or k141_810_37 or (k141_279_104 and k141_434_1) or (k141_279_104 and k141_810_37) or (k141_279_104 and k141_763_9 and k141_810_37) or (k141_763_10 and k141_763_9 and k141_810_37)

18. Glycine-cleavage complex (GCCa_1)
   GcvH N6-(lipoyl)lysine + Glycine + H+ -> CO2 + S-Aminomethyldihydrolipoylprotein (gcvH)  (cytosol)
   Genes: k141_747_103 and k141_822_94

19. Glycine cleavage complex (GCCb_1)
   S-Aminomethyldihydrolipoylprotein (gcvH) + 5,6,7,8-Tetrahydrofolate -> Dihydrolipolprotein (gcvH) + 5,10-Methylenetetrahydrofolate + Ammonium  (cytosol)
   Genes: k141_169_50 and k141_822_94

20. Glycine-cleavage complex (GCCc_1)
   Dihydrolipolprotein (gcvH) + NAD+ <-> GcvH N6-(lipoyl)lysine + H+ + NADH  (cytosol)
   Genes: k141_650_106 and k141_822_94